Valine, leucine and isoleucine biosynthesis in Gardnerella pickettii JCP8017A
Subsystem of 1261062.4 (emmamglass/bacterialvaginosis_interactions), a genome-scale metabolic model of Gardnerella pickettii JCP8017A. It holds 3 reactions and 3 genes.
The model file names no subsystems; reactions are grouped by the subsystem or pathway that their identifiers have in BiGG, VMH, KEGG or MetaCyc, so a group may be only a fragment of its pathway.
The model names genes by KEGG entries, such as gvg:HMPREF0421_20798. These are probably homologs, not this organism's own genes.

reaction | equation | compartment | EC | gene rule | PMID
Valine--Pyruvate Aminotransferase | L-Valine + Pyruvate ⇌ 3-Methyl-2-oxobutanoate + L-Alanine | cytosol | 2.6.1.66 | gvg:HMPREF0421_20798 or gva:HMPREF0424_1311 | -
Acetolactate Synthase | Pyruvate + H+ + 2-Oxobutyrate ⇌ CO2 + 2-Aceto-2-hydroxybutanoate | cytosol | 2.2.1.6 | gvh:HMPREF9231_0674 | -
(S)-2-acetolactate pyruvate-lyase (carboxylating) | 2 Pyruvate + H+ → CO2 + (2S)-2-hydroxy-2-methyl-3-oxobutanoate | cytosol | 2.2.1.6, 4.1.3.18 | gvh:HMPREF9231_0674 | -

Genes: gvg:HMPREF0421_20798, gva:HMPREF0424_1311, gvh:HMPREF9231_0674